# Nitrogen cycle - Paralysiella testudinis
KEGG pathway ptes01310
Organism: Paralysiella testudinis (Prokaryotes > Bacteria > Betaproteobacteria > Paralysiella)
Genes are placed on KEGG's reference pathway by orthology. The organism may not use every step.
Class: Pathway map

## Denitrification, nitrate => nitrogen (module M00529, partly present)
1) Nitrate => Nitrite. Nitrite + Acceptor + H2O <=> Nitrate + Reduced acceptor (R00798, EC 1.7.99.-). Catalysed by nitrate reductase / nitrite oxidoreductase, alpha subunit: JQU52_11190; nitrate reductase / nitrite oxidoreductase, beta subunit: narH (JQU52_11195); nitrate reductase gamma subunit: narI (JQU52_11205).
2) Nitrite => Nitric oxide. Nitric oxide + H2O + Ferricytochrome c <=> Nitrite + Ferrocytochrome c + H+ (R00783, EC 1.7.2.1). Catalysed by nitrite reductase (NO-forming): nirK (JQU52_13390). Alternatively: Nitric oxide + H2O + Oxidized azurin <=> Nitrite + Reduced azurin + H+ (R00785, EC 1.7.2.1). Catalysed by nitrite reductase (NO-forming): nirK.
3) Nitric oxide => Nitrous oxide. 2 Nitric oxide + 2 Ferrocytochrome c + 2 H+ <=> Nitrous oxide + 2 Ferricytochrome c + H2O (R00294, EC 1.7.2.5). Catalysed by nitric oxide reductase subunit B: JQU52_13385.
4) Nitrous oxide => Nitrogen. Reaction R02804. No gene is listed for this step.

## Further reactions
  Nitrate => Nitrite. Nitrate + Hydroquinone <=> Nitrite + Quinone + H2O (R09497, EC 1.7.5.1). Catalysed by nitrate reductase / nitrite oxidoreductase, alpha subunit: JQU52_11190; nitrate reductase / nitrite oxidoreductase, beta subunit: narH; nitrate reductase gamma subunit: narI.
